Cardiolipin Biosynthesis CL(12:0/i-12:0/17:0/i-18:0) (SMP0267131)

Organism: Mus musculus
Category: Metabolite Pathway / Metabolic

Summary:
Cardiolipin (CL) is an important component of the inner mitochondrial membrane where it constitutes about 20% of the total lipid composition. It is essential for the optimal function of numerous enzymes that are involved in mitochondrial energy metabolism (Wikipedia). Cardiolipin biosynthesis occurs mainly in the mitochondria, but there also exists an alternative synthesis route for CDP-diacylglycerol that takes place in the endoplasmic reticulum. This second route may supplement this pathway. All membrane-localized enzymes are coloured dark green in the image. First, dihydroxyacetone phosphate (or glycerone phosphate) from glycolysis is used by the cytosolic enzyme glycerol-3-phosphate dehydrogenase [NAD(+)] to synthesize sn-glycerol 3-phosphate. Second, the mitochondrial outer membrane enzyme glycerol-3-phosphate acyltransferase esterifies an acyl-group to the sn-1 position of sn-glycerol 3-phosphate to form 1-acyl-sn-glycerol 3-phosphate (lysophosphatidic acid or LPA). Third, the enzyme 1-acyl-sn-glycerol-3-phosphate acyltransferase converts LPA into phosphatidic acid (PA or 1,2-diacyl-sn-glycerol 3-phosphate) by esterifying an acyl-group to the sn-2 position of the glycerol backbone. PA is then transferred to the inner mitochondrial membrane to continue cardiolipin synthesis. Fourth, magnesium-dependent phosphatidate cytidylyltransferase catalyzes the conversion of PA into CDP-diacylglycerol. Fifth, CDP-diacylglycerol--glycerol-3-phosphate 3-phosphatidyltransferase synthesizes phosphatidylglycerophosphate (PGP). Sixth, phosphatidylglycerophosphatase and protein-tyrosine phosphatase dephosphorylates PGP to form phosphatidylglycerol (PG). Last, cardiolipin synthase catalyzes the synthesis of cardiolipin by transferring a phosphatidyl group from a second CDP-diacylglycerol to PG. It requires a divalent metal cation cofactor.

References:
PMID 3027100, PMID 3755721, PMID 3015943, PMID 1721057, PMID 16682971, PMID 16141072